One subsystem of AGORA 1.03 Marvinbryantia formatexigens I-52, DSM 14469, a genome-scale metabolic model of Marvinbryantia formatexigens I-52, DSM 14469: 5 reactions and 5 genes.

- Coproporphyrinogen III + 2 proton + O2 → 2 carbon dioxide + 2 Water + Protoporphyrinogen IX in the cytosol. Coproporphyrinogen Oxidase (O2 Required) (EC 1.3.3.3), encoded by 478749.5.peg.2421.
- L-Glutamate 1-semialdehyde ⇌ 5-Amino-4-oxopentanoate in the cytosol. glutamate-1-semialdehyde aminotransferase (EC 5.4.3.8), encoded by 478749.5.peg.348.
- 2 5-Amino-4-oxopentanoate → 2 Water + proton + Porphobilinogen in the cytosol. Porphobilinogen Synthase (EC 4.2.1.24), encoded by 478749.5.peg.347.
- Water + 4 Porphobilinogen → Hydroxymethylbilane + 4 Ammonium in the cytosol. Hydroxymethylbilane Synthase (EC 2.5.1.61, 4.3.1.8), encoded by 478749.5.peg.345.
- Hydroxymethylbilane → Water + Uroporphyrinogen III in the cytosol. Uroporphyrinogen-Iii Synthase (EC 4.2.1.75), encoded by 478749.5.peg.346.

Genes: 478749.5.peg.2421, 478749.5.peg.348, 478749.5.peg.345, 478749.5.peg.347, 478749.5.peg.346

Subsystem: Heme synthesis